Reactions with no subsystem in Acinetobacter baumannii ACICU
Subsystem of AGORA2 Acinetobacter baumannii ACICU, a genome-scale metabolic model of Acinetobacter baumannii ACICU, version 2.01. It holds 19 reactions and 7 genes.

1. ATP synthase (four protons for one ATP), periplasmatic
   ADP [cytosol] + 4 proton [periplasm] + hydrogenphosphate [cytosol] -> ATP [cytosol] + Water [cytosol] + 3 proton [cytosol]

2. cytochrome oxidase bd (ubiquinol-8: 2 protons), periplasmatic
   2 proton [cytosol] + 0.5 O2 [cytosol] + Ubiquinol-8 [cytosol] -> Water [cytosol] + 2 proton [periplasm] + Ubiquinone-8 [cytosol]

3. FMNH2-dependent monooxygenase, EC 1.14.14.5
   Reduced FMN + Isethionic acid + O2 -> FMN + glycolaldehyde + Water + proton + Sulfite  (cytosol)
   Genes: ACICU_RS00285

4. FMNH2-dependent monooxygenase (methanesulfonate), EC 1.14.14.34, 1.14.14.5, 1.14.14.
   Reduced FMN + methanesulfonate + O2 -> formaldehyde + FMN + Water + proton + Sulfite  (cytosol)
   Genes: ACICU_RS00285

5. FMNH2-dependent monooxygenase (ethanesulfonate)
   ethanesulfonate + Reduced FMN + O2 -> Acetaldehyde + FMN + Water + proton + Sulfite  (cytosol)
   Genes: ACICU_RS00285

6. FMNH2-dependent monooxygenase (butanesulfonate), EC 1.14.14.5
   butanesulfonate + Reduced FMN + O2 -> Butanal + FMN + Water + proton + Sulfite  (cytosol)
   Genes: ACICU_RS00285

7. FMN-dependent monooxygenase (hexanesulfonate)
   Reduced FMN + hexanesulfonate + O2 -> FMN + Water + proton + hexanal + Sulfite  (cytosol)
   Genes: ACICU_RS00285

8. FMNH2-dependent monooxygenase (sulfoacetate)
   Reduced FMN + O2 + sulfoacetate -> FMN + glyoxylate + Water + proton + Sulfite  (cytosol)
   Genes: ACICU_RS00285

9. ferredoxin oxidoreductase, EC 1.18.1.2
   Reduced ferredoxin + Nicotinamide adenine dinucleotide phosphate <-> Oxidized ferredoxin + proton + Nicotinamide adenine dinucleotide phosphate - reduced  (cytosol)
   Genes: ACICU_RS03820 or ACICU_RS12470

10. hydrogenase (ubiquinone-8: 2 protons), periplasmatic
   Hydrogen [cytosol] + 2 proton [cytosol] + Ubiquinone-8 [cytosol] -> 2 proton [periplasm] + Ubiquinol-8 [cytosol]

11. NADH dehydrogenase (ubiquinone-8 ), EC 1.6.5.3
   proton + Nicotinamide adenine dinucleotide - reduced + Ubiquinone-8 -> Nicotinamide adenine dinucleotide + Ubiquinol-8  (cytosol)
   Genes: ACICU_RS09665 or ACICU_RS13445

12. NADH dehydrogenase (ubiquinone-8 & 3.5 protons), periplasmatic
   4.5 proton [cytosol] + Nicotinamide adenine dinucleotide - reduced [cytosol] + Ubiquinone-8 [cytosol] -> 3.5 proton [periplasm] + Nicotinamide adenine dinucleotide [cytosol] + Ubiquinol-8 [cytosol]

13. NADH dehydrogenase (demethylmenaquinone-8 & 0 protons), EC 1.6.5.3
   2-Demethylmenaquinone 8 + proton + Nicotinamide adenine dinucleotide - reduced -> 2-Demethylmenaquinol 8 + Nicotinamide adenine dinucleotide  (cytosol)
   Genes: ACICU_RS09665 or ACICU_RS13445

14. nitrite Reductase (NADH), EC 1.7.1.15
   5 proton + 3 Nicotinamide adenine dinucleotide - reduced + Nitrite -> 2 Water + 3 Nicotinamide adenine dinucleotide + Ammonium  (cytosol)
   Genes: 405416.6.2198_49.peg or 405416.6.2199_49.peg

15. Nitrite reductase (NADP), EC 1.7.1.4
   5 proton + 3 Nicotinamide adenine dinucleotide phosphate - reduced + Nitrite -> 2 Water + 3 Nicotinamide adenine dinucleotide phosphate + Ammonium  (cytosol)
   Genes: 405416.6.2198_49.peg or 405416.6.2199_49.peg

16. Cytochrome oxidase, proton pump (Menaquinol), periplasmatic
   4 proton [cytosol] + Menaquinol 8 [cytosol] + 0.5 O2 [cytosol] -> Water [cytosol] + 4 proton [periplasm] + Menaquinone 8 [cytosol]

17. NADH dehydrogenase (menaquinone-8 & 0 protons), EC 1.6.5.3
   proton + Menaquinone 8 + Nicotinamide adenine dinucleotide - reduced -> Menaquinol 8 + Nicotinamide adenine dinucleotide  (cytosol)
   Genes: ACICU_RS13445 or ACICU_RS09665

18. cytochrome oxidase bd (menaquinol-8: 2 protons), periplasmatic
   2 proton [cytosol] + Menaquinol 8 [cytosol] + 0.5 O2 [cytosol] -> Water [cytosol] + 2 proton [periplasm] + Menaquinone 8 [cytosol]

19. bio1
   0.0030965 10-Formyltetrahydrofolate + 0.0030965 2-Demethylmenaquinone 8 + 0.0030965 5-Methyltetrahydrofolate + 0.0030965 acyl carrier protein + 0.025011 Peptidoglycan polymer (n subunits) + 0.0030965 Adenosylcobalamin + 0.42793 L-alanine + 0.0030965 S-Adenosyl-L-methionine + 0.2467 L-arginine + 0.20083 L-asparagine + 0.20083 L-aspartate + 40.1102 ATP + 0.0030965 calcium(2+) + 0.0030965 Chloride + 0.010648 cardiolipin (tetraoctadecanoyl, n-C18:0) + 0.010648 cardiolipin (14-methyl-hexadecanoyl, anteiso-C17) + 0.010648 cardiolipin (15-methyl-hexadecanoyl, iso-C17) + 0.0030965 Coenzyme A + 0.0030965 Co2+ + 0.025011 core oligosaccharide lipid A + 0.084104 CTP + 0.0030965 Cu2+ + 0.076147 L-cysteine + 0.019579 dATP + 0.012465 dCTP + 0.012465 dGTP + DNA replication + 0.02504 dTDP-L-rhamnose + 0.019579 dTTP + 0.0030965 Flavin adenine dinucleotide oxidized + 0.0030965 Fe2+ + 0.0030965 Fe3+ + 0.21909 L-glutamine + 0.21909 L-glutamate + 0.50987 Glycine + 0.0030965 Reduced glutathione + 0.13541 GTP + 35.5403 Water + 0.079264 L-histidine + 0.2418 L-isoleucine + 0.0030965 potassium + 0.02504 KDO(2)-lipid IV(A) with laurate + 0.37539 L-leucine + 0.28544 L-lysine + 0.1278 L-methionine + 0.0030965 magnesium + 0.0030965 Mn2+ + 0.0030965 Menaquinone 8 + 0.0030965 Nicotinamide adenine dinucleotide + 0.0030965 Nicotinamide adenine dinucleotide phosphate + 0.010648 phosphatidylethanolamine (dioctadecanoyl, n-C18:0) + 0.010648 Phosphatidylethanolamine (14-methyl-hexadecanoyl, anteiso-C17) + 0.010648 Phosphatidylethanolamine (15-methyl-hexadecanoyl, iso-C17) + 0.010648 Phosphatidylglycerol (dioctadecanoyl, n-C18:0) + 0.010648 Phosphatidylglycerol (14-methyl-hexadecanoyl, anteiso-C17) + 0.010648 Phosphatidylglycerol (15-methyl-hexadecanoyl, iso-C17) + 0.15452 L-phenylalanine + 0.0030965 Protoheme + 0.18435 L-proline + Protein biosynthesis + 0.0030965 Putrescine + 0.0030965 Pyridoxal 5-phosphate + 0.0030965 Ubiquinone-8 + 0.0030965 Riboflavin + RNA transcription + 0.17946 L-serine + 0.0030965 Siroheme + 0.0030965 sulfate + 0.0030965 Spermidine + 0.0030965 5,6,7,8-Tetrahydrofolate + 0.0030965 Thiamine diphosphate + 0.21107 L-threonine + 0.047202 L-tryptophan + 0.12068 L-tyrosine + 0.025011 Undecaprenyl diphosphate + 0.090832 UTP + 0.35223 L-valine + 0.0030965 Zinc -> 0.025011 Peptidoglycan polymer (n-1 subunits) + 40 ADP + 0.0030965 apoprotein + Produced biomass + 0.0030965 Cobinamide + 0.0030965 5,6-Dimethylbenzimidazole + 40 proton + 39.9969 hydrogenphosphate + 0.48461 Diphosphate  (cytosol)